Gut microbiome atlas model msp_0477, a genome-scale metabolic model of Firmicutes bacterium CAG:83 (metagenomic species pangenome msp_0477): subsystems with one or two reactions
The model file names no subsystems; reactions are grouped by the subsystem or pathway that their identifiers have in BiGG, VMH, KEGG or MetaCyc, so a group may be only a fragment of its pathway.

(aminomethyl)phosphonate degradation
- H2O + PPi => 2 Phosphate + 2 H+ in the cytosol. Pyrophosphate phosphohydrolase (EC 3.6.1.1), no gene assigned.

pyruvate fermentation to acetate and lactate I
- NAD + CoA + Pyruvate => NADH + CO2 + Acetyl-CoA in the cytosol. pyruvate:NAD+ 2-oxidoreductase (CoA-acetylating) (EC 1.2.4.1, 1.8.1.4, 2.3.1.12, 1.2.1.51), no gene assigned.

superoxide radicals degradation
- 2 O2- => O2 + H2O2 in the cytosol. Superoxide:superoxide oxidoreductase (EC 1.15.1.1), no gene assigned.

Carbon fixation pathways in prokaryotes
- Succinyl-CoA + L-Malate <=> Succinate + Malyl-CoA in the cytosol. rxn00286 (EC 2.8.3.-, 2.8.3.22), no gene assigned.

Synthesis and degradation of ketone bodies
- HMG-CoA <=> Acetyl-CoA + Acetoacetate in the cytosol. (S)-3-Hydroxy-3-methylglutaryl-CoA acetoacetate-lyase (EC 4.1.3.4), no gene assigned.
- Succinyl-CoA + Acetoacetate <=> Succinate + Acetoacetyl-CoA in the cytosol. Succinyl-CoA:3-oxo-acid CoA-transferase (EC 2.8.3.5), no gene assigned.

beta-Alanine metabolism
- NAD + CoA + 3-Oxopropanoate => NADH + CO2 + Acetyl-CoA in the cytosol. 3-Oxopropanoate:NAD+ oxidoreductase (decarboxylating, (EC 1.2.1.18, 1.2.1.27), no gene assigned.
- NADP + CoA + 3-Oxopropanoate => NADPH + CO2 + Acetyl-CoA in the cytosol. 3-Oxopropanoate:NADP+ oxidoreductase (decarboxylating, (EC 1.2.1.18), no gene assigned.

sorbitol biosynthesis II
- D-Glucose + D-Fructose => Gluconolactone + Sorbitol in the cytosol. D-Glucose:D-fructose oxidoreductase (EC 1.1.99.28), no gene assigned.

Valine, leucine and isoleucine degradation
- CoA + 2-Methylacetoacetyl-CoA => Acetyl-CoA + Propionyl-CoA in the cytosol. Propanoyl-CoA:acetyl-CoA C-acyltransferase (EC 2.3.1.16), no gene assigned.

succinoglycan biosynthesis
- UDP-galactose + Undecaprenylphosphate <=> UMP + alpha-D-Galactosyl-diphosphoundecaprenol in the cytosol. UDP galactose:undecaprenyl-phosphate galactose phosphotransferase (EC 2.7.8.6), no gene assigned.

sedoheptulose bisphosphate bypass
- ATP + Sedoheptulose7-phosphate => ADP + Sedoheptulose 1,7-bisphosphate in the cytosol. ATP:Sedoheptulose 7-phosphate 1-phosphotransferase (EC 2.7.1.11), no gene assigned.

Caprolactam degradation
- NADH + H+ + Cyclohexanone => NAD + Hexalin in the cytosol. cyclohexanol:NAD+ oxidoreductase (EC 1.1.1.90, 1.1.1.245), no gene assigned.
- H2O + 2-Oxepanone => H+ + 6-Hydroxyhexanoate in the cytosol. epsilon-Caprolactone lactonohydrolase (EC 3.1.1.17), no gene assigned.

L-lysine biosynthesis I
- Pyruvate + L-Aspartate4-semialdehyde => 2 H2O + H+ + Dihydrodipicolinate in the cytosol. L-Aspartate-4-semialdehyde hydro-lyase (adding pyruvate and (EC 4.2.1.52), no gene assigned.

L-carnitine degradation II
- NAD + Carnitine <=> NADH + H+ + 3-Dehydrocarnitine in the cytosol. Carnitine:NAD+ 3-oxidoreductase (EC 1.1.1.108), no gene assigned.

Cyanoamino acid metabolism
- H2O + (R)-Amygdalin => D-Glucose + (R)-Prunasin in the cytosol. amygdalin beta-glucosidase (EC 3.2.1.117), no gene assigned.
- H2O + (R)-Prunasin => D-Glucose + Mandelonitrile in the cytosol. (R)-Prunasin beta-D-glucohydrolase (EC 3.2.1.118), no gene assigned.

superpathway of pentose and pentitol degradation
- D-Arabinonate => H2O + 2-Dehydro-3-deoxy-D-xylonate in the cytosol. D-Arabinonate hydro-lyase (EC 4.2.1.5), no gene assigned.

methylglyoxal degradation VI
- NADH + H+ + D-Lactaldehyde => NAD + (R)-1,2-Propanediol in the cytosol. (R)-Propane-1,2-diol:NAD+ oxidoreductase (EC 1.1.1.77), no gene assigned.

Biotin metabolism
- L-Alanine + H+ + Pimeloyl-CoA => CoA + CO2 + 8-Amino-7-oxononanoate in the cytosol. 6-Carboxyhexanoyl-CoA:L-alanine C-carboxyhexanoyltransferase (EC 2.3.1.47), no gene assigned.
- 7-8-Diaminononanoate + S-Adenosyl-4-methylthio-2-oxobutanoate => S-Adenosyl-L-methionine + 8-Amino-7-oxononanoate in the cytosol. S-Adenosyl-L-methionine:8-amino-7-oxononanoate aminotransferase (EC 2.6.1.62), no gene assigned.

superpathway of seleno-compound metabolism
- O-Acetyl-L-serine + Selenide <=> Acetate + H+ + Selenocysteine in the cytosol. O3-Acetyl-L-serine acetate-lyase (adding hydrogen sulfide) (EC 2.5.1.47), no gene assigned.

4-hydroxyphenylacetate degradation
- H+ + 5-Carboxy-2-oxohept-3-enedioate => CO2 + 2-Oxohept-3-enedioate in the cytosol. 5-Oxopent-3-ene-1,2,5-tricarboxylate carboxy-lyase (EC 4.1.1.68), no gene assigned.

D-Arginine and D-ornithine metabolism
- H2O + NADP + 2,4-Diaminopentanoate <=> NADPH + NH3 + H+ + 2-Amino-4-oxopentanoate in the cytosol. D-threo-2,4-diaminopentanoate:NADP+ oxidoreductase(phosphorylating) (EC 1.2.1.12, 1.4.1.12), no gene assigned.

enterobacterial common antigen biosynthesis
- 2-Oxoglutarate + dTDP-4-amino-4,6-dideoxy-D-galactose => L-Glutamate + dTDP-4-oxo-6-deoxy-D-glucose in the cytosol. dTDP-4-amino-4,6-dideoxy-D-galactose:2-oxoglutarate aminotransferase (EC 2.6.1.59, 2.6.1.33), no gene assigned.
- UDP-N-acetylglucosamine + Undecaprenylphosphate <=> UMP + Undecaprenyl diphospho N-acetyl-glucosamine in the cytosol. UDP-N-acetylglucosamine:undecaprenylphosphate N-acetylglucosamine -1-phosphate transferase (EC 2.7.8.33), no gene assigned.

Phenylpropanoid biosynthesis
- H2O + beta-D-Glucosyl-2-coumarinate => D-Glucose + 2-Coumarinate in the cytosol. beta-D-Glucosyl-2-coumarinate glucohydrolase (EC 3.2.1.21), no gene assigned.

Valine, leucine and isoleucine biosynthesis
- 2,3-Dihydroxy-3-methylvalerate => H2O + 3MOP in the cytosol. (R)-2,3-Dihydroxy-3-methylpentanoate hydro-lyase (EC 4.2.1.9), no gene assigned.
- Pyruvate + H+ + 2-Oxobutyrate => CO2 + 2-Aceto-2-hydroxybutanoate in the cytosol. 2-aceto-2-hydroxybutanoate synthase (EC 4.1.3.18), no gene assigned.

Chlorocyclohexane and chlorobenzene degradation
- H2O + Chloroacetic acid <=> H+ + Cl- + Glycolate in the cytosol. Chloroacetic acid halidohydrolase (EC 3.8.1.2, 3.8.1.3), no gene assigned.

Ethylbenzene degradation
- CoA + Benzoyl acetyl-CoA => Acetyl-CoA + Benzoyl-CoA in the cytosol. rxn03796 (EC 2.3.1.16, 2.3.1.-), no gene assigned.

Styrene degradation
- H2O + Acrylamide => NH3 + Acrylate in the cytosol. AMID5 (EC 3.5.1.4), no gene assigned.

Atrazine degradation
- Ethylamine + N-Isopropylammelide => H2O + H+ + Hydroxyatrazine in the cytosol. 4-(Ethylamino)-2-hydroxy-6-(isopropylamino)-1,3,5-triazine (EC 3.5.99.3), no gene assigned.
- H2O + 2-Chloro-4-hydroxy-6-amino-1,3,5-triazine <=> H+ + Cl- + Ammelide in the cytosol. 4-(ethylamino)-2-hydroxy-6-(isopropylamino)-1,3,5-triazine (EC 3.5.99.3), no gene assigned.

acetyl-CoA fermentation to butanoate II
- NADPH + H+ + Acetoacetyl-CoA => NADP + 3-Hydroxybutanoyl-CoA in the cytosol. (S)-3-Hydroxybutanoyl-CoA:NADP+ oxidoreductase (EC 1.1.1.157), no gene assigned.

Ascorbate and aldarate metabolism
- D-Mucic acid => H2O + 5-Dehydro-4-deoxy-D-glucarate in the cytosol. D-galactarate hydro-lyase (EC 4.2.1.42), no gene assigned.
- H2O + L-Galactose 1-phosphate => Phosphate + H+ + L-Galactose in the cytosol. rxn07489 (EC 3.1.3.-), no gene assigned.

Lipopolysaccharide biosynthesis
- ATP + D-Glycero-D-manno-heptose1-phosphate <=> PPi + ADP-D-glycero-D-manno-heptose in the cytosol. D-glycero-D-manno-hepose 1-phosphate adenyltransferase (EC 2.7.-.-, 2.7.7.-), no gene assigned.
- ATP + D-Glycero-D-manno-heptose7-phosphate => ADP + D-Glycero-D-manno-heptose1-7-bisphosphate in the cytosol. D-glycero-D-manno-heptose 7-phosphate kinase (EC 2.7.-.-, 2.7.1.-), no gene assigned.

Butirosin and neomycin biosynthesis
- NADH + FMN + H+ => NAD + FMNH2 in the cytosol. FMNH2:NAD+ oxidoreductase (EC 1.5.1.29), no gene assigned.
- NADPH + FMN + H+ => NADP + FMNH2 in the cytosol. FMNH2:NADP+ oxidoreductase (EC 1.5.1.29), no gene assigned.

Biosynthesis of ansamycins
- ribose-5-phosphate + Aminofructose 6-phosphate => Sedoheptulose7-phosphate + Iminoerythrose 4-phosphate in the cytosol. sedoheptulose-7-phosphate:D-glyceraldehyde-3-phosphate (EC 2.2.1.1), no gene assigned.

Biosynthesis of vancomycin group antibiotics
- FMN + (S)-4-Hydroxymandelate => FMNH2 + 4-Hydroxybenzoylformate in the cytosol. rxn04482, no gene assigned.

Naphthalene degradation
- NADH + H+ + 1-Naphthaldehyde => NAD + 1-Naphthalenemethanol in the cytosol. alcohol:NAD+ oxidoreductase (EC 1.1.1.1), no gene assigned.
- NADH + H+ + 2-Naphthaldehyde => NAD + (2-Naphthyl)methanol in the cytosol. alcohol:NAD+ oxidoreductase (EC 1.1.1.1), no gene assigned.

Metabolism of xenobiotics by cytochrome P450
- NADP + 1,2-Dihydronaphthalene-1,2-diol => NADPH + H+ + 1,2-Naphthalenediol in the cytosol. 1,2-Dihydronaphthalene-1,2-diol dehydrogenase (EC 1.3.1.20), no gene assigned.

adenosylcobalamin biosynthesis II (aerobic)
- S-Adenosyl-homocysteine + H+ + Precorrin 2 => S-Adenosyl-L-methionine + Precorrin 1 in the cytosol. S-adenosyl-L-methionine:precorrin-1 C-methyltransferase (EC 2.1.1.107), no gene assigned.
- S-Adenosyl-homocysteine + H+ + Precorrin 1 => S-Adenosyl-L-methionine + UroporphyrinogenIII in the cytosol. S-adenosyl-L-methionine:uroporphyrinogen-III C-methyltransferase (EC 2.1.1.107), no gene assigned.

glycine betaine biosynthesis IV (from glycine)
- S-Adenosyl-L-methionine + Sarcosine => S-Adenosyl-homocysteine + H+ + Dimethylglycine in the cytosol. S-adenosyl-L-methionine:sarcosine N-methyltransferase (EC 2.1.1.156, 2.1.1.157), no gene assigned.
- S-Adenosyl-homocysteine + H+ + BET => S-Adenosyl-L-methionine + Dimethylglycine in the cytosol. S-adenosyl-L-methionine:N,N-dimethylglycine N-methyltransferase (EC 2.1.1.157), no gene assigned.

oxalate degradation II
- Oxalate + Formyl-CoA <=> Formate + Oxalyl-CoA in the cytosol. formyl-CoA:oxalate CoA-transferase (EC 2.8.3.16), no gene assigned.

long-chain fatty acid activation
- ATP + CoA + H+ + Myristic acid => PPi + AMP + Myristoyl-CoA in the cytosol. fatty-acid--CoA ligase (tetradecanoate) (EC 6.2.1.3), no gene assigned.

hydrogen oxidation II (aerobic, NAD)
- NAD + H2 => NADH + H+ in the cytosol. Hydrogen:NAD+ oxidoreductase (EC 1.12.1.2), no gene assigned.

N-Glycan biosynthesis
- GDP-mannose + Dolichyl phosphate <=> GDP + Dolichyl phosphate D-mannose in the cytosol. GDPmannose:dolichyl-phosphate O-beta-D-mannosyltransferase (EC 2.4.1.83), no gene assigned.

Ether lipid metabolism
- Acyl-CoA + 1-Alkyl-sn-glycero-3-phosphate => CoA + 2-Acyl-1-alkyl-sn-glycero-3-phosphate in the cytosol. Acetyl-CoA:1-alkyl-sn-glycero-3-phosphate 2-O-acetyltransferase (EC 2.3.1.51), no gene assigned.

Glycosphingolipid biosynthesis - ganglio series
- H2O + GM2 => N-Acetyl-D-chondrosamine + GM3 in the cytosol. N-Acetyl-D-galactosaminyl-(N-acetylneuraminyl)-D-galactosyl-D- (EC 3.2.1.52), no gene assigned.

Penicillin and cephalosporin biosynthesis
- H2O + Penam => H+ + Penicilloic acid in the cytosol. Penicillin hydrolase (EC 3.5.2.6), no gene assigned.

hydrogen oxidation III (anaerobic, NADP)
- NADP + H2 => NADPH + H+ in the cytosol. hydrogen:NADP+ oxidoreductase (EC 1.12.1.2), no gene assigned.

UREA CYCLE
- 2 ATP + NH3 + H2CO3 => 2 ADP + Phosphate + H+ + Carbamoylphosphate in the cytosol. rxn07456 (EC 6.3.5.5), no gene assigned.

vancomycin resistance I
- H2O + Ala-Ala <=> 2 D-Alanine in the cytosol. D-Ala-D-Ala dipeptidase (EC 3.4.13.22, 3.4.17.14), no gene assigned.

Biosynthesis of unsaturated fatty acids
- NADPH + H+ + 3-Oxostearoyl-CoA => NADP + 3-Hydroxystearoyl-CoA in the cytosol. rxn07573 (EC 1.1.1.-), no gene assigned.

Lipoic acid metabolism
- ATP + H+ + Lipoate <=> PPi + Lipoyl-AMP in the cytosol. ATP:lipoate adenylyltransferase (EC 2.7.7.63), no gene assigned.
- Lipoyl-AMP + Apoprotein => AMP + H+ + Protein N6-(lipoyl)lysine in the cytosol. rxn07585 (EC 2.7.7.63), no gene assigned.

Geraniol degradation
- CoA + 7-Methyl-3-oxo-6-octenoyl-CoA => Acetyl-CoA + 5-Methylhex-4-enoyl-CoA in the cytosol. 7-methyl-3-oxo-6-octenoyl-CoA:acetyl-CoA C-acyltransferase (EC 2.3.1.16), no gene assigned.
- CoA + 5-Methyl-3-oxo-4-hexenoyl-CoA => Acetyl-CoA + Dimethylacryloyl-CoA in the cytosol. 3-methylcrotonyl-CoA:acetyl-CoA C-acyltransferase (EC 2.3.1.16), no gene assigned.

superpathway of cytosolic glycolysis (plants), pyruvate dehydrogenase and TCA cycle
- NAD + CoA + 2-Oxoglutarate => NADH + CO2 + Succinyl-CoA in the cytosol. 2-Oxogluterate dehydrogenase (EC 1.2.4.2, 1.8.1.4, 2.3.1.61), no gene assigned.

superpathway of fatty acid biosynthesis II (plant)
- NADH + H+ + (2E)-Hexadecenoyl-[acp] => NAD + Palmitoyl-ACP in the cytosol. enoyl-[acyl-carrier-protein] reductase (NADH) (n-C16:0) (EC 1.3.1.9), no gene assigned.
- H2O + Palmitoyl-ACP => H+ + Palmitate + ACP in the cytosol. fatty-acyl-ACP hydrolase (EC 3.1.2.14), no gene assigned.

spermine and spermidine degradation I
- Acetyl-CoA + Spermidine => CoA + H+ + N1-Acetylspermidine in the cytosol. Spermidine acetyltransferase (EC 2.3.1.57), no gene assigned.

Xylene degradation
- NAD + CoA + Propanal => NADH + H+ + Propionyl-CoA in the cytosol. methylmalonate-semialdehyde dehydrogenase (propanol) (EC 1.2.1.27), no gene assigned.

superpathway of phospholipid biosynthesis I (bacteria)
- Glycerol-3-phosphate + strcoa => CoA + 1-octadecanoyl-sn-glycerol 3-phosphate in the cytosol. stearoyl-glycerol-3-phosphate O-acyltransferase (EC 2.3.1.15), no gene assigned.

Retinol metabolism
- NADPH + H+ + Retinal => NADP + Retinol in the cytosol. retinol: NADP+ oxidoreductase (EC 1.1.1.-, 1.1.1.300), no gene assigned.
- NADP + 9-cis-Retinol <=> NADPH + H+ + 9-cis-Retinal in the cytosol. rxn11894 (EC 1.1.1.-), no gene assigned.

sulfide oxidation III (persulfide dioxygenase)
- H2O + O2 + S-Sulfanylglutathione => GSH + Sulfite in the cytosol. S-sulfanylglutathione:oxygen oxidoreductase (EC 1.13.11.18), no gene assigned.

Chloroalkane and chloroalkene degradation
- NAD + trans-3-Chloro-2-propene-1-ol <=> NADH + H+ + 3-Chloroallyl aldehyde in the cytosol. trans-3-Chloro-2-propene-1-ol:NAD+ oxidoreductase (EC 1.1.1.1), no gene assigned.
- NAD + cis-3-Chloro-2-propene-1-ol <=> NADH + H+ + cis-3-Chloroallyl aldehyde in the cytosol. cis-3-Chloro-2-propene-1-ol:NAD+ oxidoreductase (EC 1.1.1.1), no gene assigned.

ketogluconate metabolism
- NADP + L-Sorbosonate <=> NADPH + H+ + 2,5-diketo-D-gluconate in the cytosol. 2-dehydro-L-idonate:NADP+ 5-oxidoreductase (EC 1.1.1.274), no gene assigned.

Limonene and pinene degradation
- H2O + (4S,7R)-4-Isopropenyl-7-methyl-2-oxo-oxepanone => (3S)-6-Hydroxy-3-isopropenyl-heptanoate in the cytosol. 4-isopropenyl-7-methyloxepan-2-one lactonohydrolase (EC 3.1.1.83), no gene assigned.

ATP biosynthesis
- ADP [cytosol] + Phosphate [cytosol] + 4 H+ [extracellularC] => H2O [cytosol] + ATP [cytosol] + 3 H+ [cytosol]. ATP synthase (four protons for one ATP) (periplasm) (EC 3.6.3.14, 7.1.2.2), no gene assigned.

L-leucine degradation I
- ADP + Phosphate + Isovaleryl-CoA => ATP + CoA + Isovaleric acid in the cytosol. 4-Methyl-2-oxopentanoate:NAD+ oxidoreductase (EC 1.2.1.25), no gene assigned.